Cardiolipin Biosynthesis CL(20:1(11Z)/18:2(9Z,12Z)/18:2(9Z,12Z)/18:1(9Z)) (SMP0079764, PW080780)

Organism: Bos taurus
Category: Metabolite Pathway / Metabolic
Propagated by homology from SMP0029566

Steps
1. NADH + Dihydroxyacetone phosphate + Hydrogen Ion => NAD + Glycerol 3-phosphate; catalyst: Glycerol-3-phosphate dehydrogenase [NAD(+)], cytoplasmic (GPD1)
2. Gondoyl-CoA + Glycerol 3-phosphate => Coenzyme A + LPA(20:1(11Z)/0:0); catalyst: Dihydroxyacetone phosphate acyltransferase (GNPAT)
3. Linoleoyl-CoA + LPA(20:1(11Z)/0:0) => Coenzyme A + PA(20:1(11Z)/18:2(9Z,12Z)); catalyst: 1-acyl-sn-glycerol-3-phosphate acyltransferase delta (AGPAT4)
4. Transport: PA(20:1(11Z)/18:2(9Z,12Z)) [Mitochondrial Outer Membrane] => PA(20:1(11Z)/18:2(9Z,12Z)) [Mitochondrial Inner Membrane]
5. Cytidine triphosphate + PA(20:1(11Z)/18:2(9Z,12Z)) => CDP-DG(20:1(11Z)/18:2(9Z,12Z)) + Pyrophosphate; catalyst: Phosphatidate cytidylyltransferase 2 (CDS2); EC 2.7.7.41
6. CDP-DG(20:1(11Z)/18:2(9Z,12Z)) + Glycerol 3-phosphate => Cytidine monophosphate + PGP(20:1(11Z)/18:2(9Z,12Z)); catalyst: CDP-diacylglycerol--glycerol-3-phosphate 3-phosphatidyltransferase, mitochondrial (PGS1); EC 2.7.8.5
7. Water + PGP(20:1(11Z)/18:2(9Z,12Z)) => PG(20:1(11Z)/18:2(9Z,12Z)) + Phosphate; catalyst: Protein tyrosine phosphatase, mitochondrial 1 (PTPMT1)
8. CDP-DG(18:2(9Z,12Z)/18:1(9Z)) + PG(20:1(11Z)/18:2(9Z,12Z)) => Cytidine monophosphate + CL(20:1(11Z)/18:2(9Z,12Z)/18:2(9Z,12Z)/18:1(9Z)); catalyst: CRLS1 protein (CRLS1)

Linked pathways
Glycolysis via Dihydroxyacetone phosphate

Proteins
Glycerol-3-phosphate dehydrogenase [NAD(+)], cytoplasmic (GPD1, Q5EA88); Phosphatidate cytidylyltransferase 2 (CDS2, A0JNC1); Dihydroxyacetone phosphate acyltransferase (GNPAT, A4IF87); CDP-diacylglycerol--glycerol-3-phosphate 3-phosphatidyltransferase, mitochondrial (PGS1, Q2KJ28); CRLS1 protein (CRLS1, A5PJS7); Protein tyrosine phosphatase, mitochondrial 1 (PTPMT1, Q2NKZ7); 1-acyl-sn-glycerol-3-phosphate acyltransferase delta (AGPAT4, Q5E9R2)

Metabolites
CDP-DG(18:2(9Z,12Z)/18:1(9Z)); CDP-DG(20:1(11Z)/18:2(9Z,12Z)); CL(20:1(11Z)/18:2(9Z,12Z)/18:2(9Z,12Z)/18:1(9Z)); Coenzyme A; Cytidine monophosphate; Cytidine triphosphate; Dihydroxyacetone phosphate; Glycerol 3-phosphate; Gondoyl-CoA; Hydrogen Ion; LPA(20:1(11Z)/0:0); Linoleoyl-CoA; NAD; NADH; PA(20:1(11Z)/18:2(9Z,12Z)); PG(20:1(11Z)/18:2(9Z,12Z)); PGP(20:1(11Z)/18:2(9Z,12Z)); Phosphate; Pyrophosphate; Water

Description
Cardiolipin (CL) is an important component of the inner mitochondrial membrane where it constitutes about 20% of the total lipid composition. It is essential for the optimal function of numerous enzymes that are involved in mitochondrial energy metabolism. (Wikipedia) Cardiolipin biosynthesis occurs mainly in the mitochondria, but there also exists an alternative synthesis route for CDP-diacylglycerol that takes place in the endoplasmic reticulum. This second route may supplement this pathway. All membrane-localized enzymes are coloured dark green in the image. First, dihydroxyacetone phosphate (or glycerone phosphate) from glycolysis is used by the cytosolic enzyme glycerol-3-phosphate dehydrogenase [NAD(+)] to synthesize sn-glycerol 3-phosphate. Second, the mitochondrial outer membrane enzyme glycerol-3-phosphate acyltransferase esterifies an acyl-group to the sn-1 position of sn-glycerol 3-phosphate to form 1-acyl-sn-glycerol 3-phosphate (lysophosphatidic acid or LPA). Third, the enzyme 1-acyl-sn-glycerol-3-phosphate acyltransferase converts LPA into phosphatidic acid (PA or 1,2-diacyl-sn-glycerol 3-phosphate) by esterifying an acyl-group to the sn-2 position of the glycerol backbone. PA is then transferred to the inner mitochondrial membrane to continue cardiolipin synthesis. Fourth, magnesium-dependent phosphatidate cytidylyltransferase catalyzes the conversion of PA into CDP-diacylglycerol. Fifth, CDP-diacylglycerol--glycerol-3-phosphate 3-phosphatidyltransferase synthesizes phosphatidylglycerophosphate (PGP). Sixth, phosphatidylglycerophosphatase and protein-tyrosine phosphatase dephosphorylates PGP to form phosphatidylglycerol (PG). Last, cardiolipin synthase catalyzes the synthesis of cardiolipin by transferring a phosphatidyl group from a second CDP-diacylglycerol to PG. It requires a divalent metal cation cofactor.

References
PMID 22409430, PMID 16305752, PMID 19393038